Pyruvate metabolism in an organism or community that the file does not name
Subsystem of E2M01 (sirno/niche_expansion_data), a genome-scale metabolic model of an organism or community that the file does not name. It holds 12 reactions and 18 genes.
The model file names no subsystems; reactions are grouped by the subsystem or pathway that their identifiers have in BiGG, VMH, KEGG or MetaCyc, so a group may be only a fragment of its pathway.

reaction | equation | compartment | EC | gene rule | PMID
Acetate kinase | Acetate + ATP <-> Acetyl phosphate + ADP | cytosol | 2.7.2.15 | SEED_fig_6666666_289267_peg_1882 or SEED_fig_6666666_289267_peg_2081 | -
Phosphotransacetylase | Acetyl-CoA + Phosphate <-> Acetyl phosphate + CoA | cytosol | 2.3.1.8 | SEED_fig_6666666_289267_peg_2082 | -
Acetyl-CoA synthetase | Acetate + ATP + CoA -> Acetyl-CoA + AMP + Diphosphate | cytosol | 6.2.1.1 | SEED_fig_6666666_289267_peg_3148 | -
Acetaldehyde dehydrogenase (acetylating) | Acetaldehyde + CoA + NAD+ <-> Acetyl-CoA + H+ + NADH | cytosol | 1.2.1.10 | SEED_fig_6666666_289267_peg_58 | -
D-Lactaldehyde NAD+ oxidoreductase (glutathione-formylating) | Reduced glutathione + D-Lactaldehyde + NAD+ <-> H+ + (R)-S-Lactoylglutathione + NADH | cytosol | - | SEED_fig_6666666_289267_peg_1798 | -
D-lactate dehydrogenase | D-Lactate + NAD+ <-> H+ + NADH + Pyruvate | cytosol | 1.1.1.28 | SEED_fig_6666666_289267_peg_617 | -
Pyruvate flavodoxin oxidoreductase | CoA + H+ + Pyruvate + Flavodoxin (oxidized) - obsolete -> Acetyl-CoA + CO2 + Flavodoxin (reduced) - obsolete | cytosol | 1.2.7.-, 1.2.7.1 | SEED_fig_6666666_289267_peg_2584 or SEED_fig_6666666_289267_peg_2640 or SEED_fig_6666666_289267_peg_2993 or SEED_fig_6666666_289267_peg_323 | -
Pyruvate synthase | CoA + 2 Flavodoxin semi oxidized + Pyruvate -> Acetyl-CoA + CO2 + 2 Flavodoxin reduced + H+ | cytosol | - | SEED_fig_6666666_289267_peg_2640 or SEED_fig_6666666_289267_peg_323 | -
Sodium transport out via ABC system | ATP [cytosol] + H2O [cytosol] + Sodium [cytosol] -> ADP [cytosol] + H+ [cytosol] + Phosphate [cytosol] + Sodium [extracellular space] | several | 3.6.3.15, 3.6.3.7 | SEED_fig_6666666_289267_peg_719 and SEED_fig_6666666_289267_peg_720 | -
Oxaloacetate decarboxylase | H+ + Oxaloacetate -> CO2 + Pyruvate | cytosol | 4.1.1.3 | SEED_fig_6666666_289267_peg_2566 or (SEED_fig_6666666_289267_peg_2322 and SEED_fig_6666666_289267_peg_2323) | -
Alcohol dehydrogenase  reverse rxn  acetaldehyde   ethanol | Acetaldehyde + H+ + NADH -> Ethanol + NAD+ | cytosol | 1.1.1.71 | SEED_fig_6666666_289267_peg_2028 | -
Alcohol dehydrogenase (ethanol) | Ethanol + NAD+ <-> Acetaldehyde + H+ + NADH | cytosol | 1.1.1.71 | SEED_fig_6666666_289267_peg_1051 or SEED_fig_6666666_289267_peg_1798 or SEED_fig_6666666_289267_peg_2028 | -